modelPP_BGL (edkerk/pcSecYeastSpecies): Reactions with no subsystem (part 91 of 122)
Organism: Komagataella phaffii GS115
18080 reactions and 849 genes.

- 2154 H2O + 1077 ATP + 1077 GTP + 24 L-Tyrosyl-tRNA(Tyr) + 21 L-Alanyl-tRNA(Ala) + 29 L-Arginyl-tRNA(Arg) + 31 L-Asparaginyl-tRNA(Asn) + 11 L-Cysteinyl-tRNA(Cys) + 12 L-Glutaminyl-tRNA(Gln) + 30 Glycyl-tRNA(Gly) + 13 L-Histidyl-tRNA(His) + 28 L-Isoleucyl-tRNA(Ile) + 43 L-Leucyl-tRNA(Leu) + 40 L-Lysine-tRNA (Lys) + 14 L-Methionyl-tRNA (Met) + 39 L-Phenylalanyl-tRNA(Phe) + 26 L-Prolyl-tRNA(Pro) + 57 L-Seryl-tRNA(Ser) + 18 L-Threonyl-tRNA(Thr) + 10 L-Tryptophanyl-tRNA(Trp) + 30 L-Valyl-tRNA(Val) + 23 L-Aspartyl-tRNA(Asp) + 39 L-Glutamyl-tRNA(Glu) → 2154 H+ + 2154 Phosphate + 1077 ADP + 1077 GDP + 24 tRNA(Tyr) + 21 tRNA(Ala) + 29 tRNA(Arg) + 31 tRNA(Asn) + 11 tRNA(Cys) + 12 tRNA(Gln) + 30 tRNA(Gly) + 13 tRNA(His) + 28 tRNA(Ile) + 43 tRNA(Leu) + 40 tRNA(Lys) + 14 tRNA(Met) + 39 tRNA(Phe) + 26 tRNA(Pro) + 57 tRNA(Ser) + 18 tRNA(Thr) + 10 tRNA(Trp) + 30 tRNA(Val) + 23 tRNA(Asp) + 39 tRNA (Glu) + PAS_chr2-2_0201_peptide in the cytoplasm. r_PAS_chr2-2_0201_peptide_translation, no gene assigned.
- 1398 H2O + 699 ATP + 699 GTP + 12 L-Tyrosyl-tRNA(Tyr) + 21 L-Alanyl-tRNA(Ala) + 18 L-Arginyl-tRNA(Arg) + 22 L-Asparaginyl-tRNA(Asn) + 2 L-Cysteinyl-tRNA(Cys) + 12 L-Glutaminyl-tRNA(Gln) + 14 Glycyl-tRNA(Gly) + 12 L-Histidyl-tRNA(His) + 20 L-Isoleucyl-tRNA(Ile) + 35 L-Leucyl-tRNA(Leu) + 18 L-Lysine-tRNA (Lys) + 7 L-Methionyl-tRNA (Met) + 19 L-Phenylalanyl-tRNA(Phe) + 20 L-Prolyl-tRNA(Pro) + 26 L-Seryl-tRNA(Ser) + 23 L-Threonyl-tRNA(Thr) + 3 L-Tryptophanyl-tRNA(Trp) + 25 L-Valyl-tRNA(Val) + 13 L-Aspartyl-tRNA(Asp) + 27 L-Glutamyl-tRNA(Glu) → 1398 H+ + 1398 Phosphate + 699 ADP + 699 GDP + 12 tRNA(Tyr) + 21 tRNA(Ala) + 18 tRNA(Arg) + 22 tRNA(Asn) + 2 tRNA(Cys) + 12 tRNA(Gln) + 14 tRNA(Gly) + 12 tRNA(His) + 20 tRNA(Ile) + 35 tRNA(Leu) + 18 tRNA(Lys) + 7 tRNA(Met) + 19 tRNA(Phe) + 20 tRNA(Pro) + 26 tRNA(Ser) + 23 tRNA(Thr) + 3 tRNA(Trp) + 25 tRNA(Val) + 13 tRNA(Asp) + 27 tRNA (Glu) + PAS_chr2-2_0204_peptide in the cytoplasm. r_PAS_chr2-2_0204_peptide_translation, no gene assigned.
- 2262 H2O + 1131 ATP + 1131 GTP + 23 L-Tyrosyl-tRNA(Tyr) + 19 L-Alanyl-tRNA(Ala) + 29 L-Arginyl-tRNA(Arg) + 23 L-Asparaginyl-tRNA(Asn) + 13 L-Cysteinyl-tRNA(Cys) + 26 L-Glutaminyl-tRNA(Gln) + 29 Glycyl-tRNA(Gly) + 13 L-Histidyl-tRNA(His) + 36 L-Isoleucyl-tRNA(Ile) + 62 L-Leucyl-tRNA(Leu) + 41 L-Lysine-tRNA (Lys) + 13 L-Methionyl-tRNA (Met) + 20 L-Phenylalanyl-tRNA(Phe) + 22 L-Prolyl-tRNA(Pro) + 45 L-Seryl-tRNA(Ser) + 32 L-Threonyl-tRNA(Thr) + 7 L-Tryptophanyl-tRNA(Trp) + 34 L-Valyl-tRNA(Val) + 37 L-Aspartyl-tRNA(Asp) + 41 L-Glutamyl-tRNA(Glu) → 2262 H+ + 2262 Phosphate + 1131 ADP + 1131 GDP + 23 tRNA(Tyr) + 19 tRNA(Ala) + 29 tRNA(Arg) + 23 tRNA(Asn) + 13 tRNA(Cys) + 26 tRNA(Gln) + 29 tRNA(Gly) + 13 tRNA(His) + 36 tRNA(Ile) + 62 tRNA(Leu) + 41 tRNA(Lys) + 13 tRNA(Met) + 20 tRNA(Phe) + 22 tRNA(Pro) + 45 tRNA(Ser) + 32 tRNA(Thr) + 7 tRNA(Trp) + 34 tRNA(Val) + 37 tRNA(Asp) + 41 tRNA (Glu) + PAS_chr2-2_0209_peptide in the cytoplasm. r_PAS_chr2-2_0209_peptide_translation, no gene assigned.
- 750 H2O + 375 ATP + 375 GTP + 6 L-Tyrosyl-tRNA(Tyr) + 14 L-Alanyl-tRNA(Ala) + 11 L-Arginyl-tRNA(Arg) + 9 L-Asparaginyl-tRNA(Asn) + 2 L-Cysteinyl-tRNA(Cys) + 3 L-Glutaminyl-tRNA(Gln) + 12 Glycyl-tRNA(Gly) + 2 L-Histidyl-tRNA(His) + 10 L-Isoleucyl-tRNA(Ile) + 16 L-Leucyl-tRNA(Leu) + 15 L-Lysine-tRNA (Lys) + 3 L-Methionyl-tRNA (Met) + 10 L-Phenylalanyl-tRNA(Phe) + 7 L-Prolyl-tRNA(Pro) + 15 L-Seryl-tRNA(Ser) + 11 L-Threonyl-tRNA(Thr) + L-Tryptophanyl-tRNA(Trp) + 12 L-Valyl-tRNA(Val) + 9 L-Aspartyl-tRNA(Asp) + 19 L-Glutamyl-tRNA(Glu) → 750 H+ + 750 Phosphate + 375 ADP + 375 GDP + 6 tRNA(Tyr) + 14 tRNA(Ala) + 11 tRNA(Arg) + 9 tRNA(Asn) + 2 tRNA(Cys) + 3 tRNA(Gln) + 12 tRNA(Gly) + 2 tRNA(His) + 10 tRNA(Ile) + 16 tRNA(Leu) + 15 tRNA(Lys) + 3 tRNA(Met) + 10 tRNA(Phe) + 7 tRNA(Pro) + 15 tRNA(Ser) + 11 tRNA(Thr) + tRNA(Trp) + 12 tRNA(Val) + 9 tRNA(Asp) + 19 tRNA (Glu) + PAS_chr2-2_0219_peptide in the cytoplasm. r_PAS_chr2-2_0219_peptide_translation, no gene assigned.
- 786 H2O + 393 ATP + 393 GTP + 4 L-Tyrosyl-tRNA(Tyr) + 19 L-Alanyl-tRNA(Ala) + 5 L-Arginyl-tRNA(Arg) + 5 L-Asparaginyl-tRNA(Asn) + 2 L-Cysteinyl-tRNA(Cys) + 7 L-Glutaminyl-tRNA(Gln) + 13 Glycyl-tRNA(Gly) + 2 L-Histidyl-tRNA(His) + 12 L-Isoleucyl-tRNA(Ile) + 19 L-Leucyl-tRNA(Leu) + 14 L-Lysine-tRNA (Lys) + 2 L-Methionyl-tRNA (Met) + 13 L-Phenylalanyl-tRNA(Phe) + 12 L-Prolyl-tRNA(Pro) + 11 L-Seryl-tRNA(Ser) + 10 L-Threonyl-tRNA(Thr) + 3 L-Tryptophanyl-tRNA(Trp) + 16 L-Valyl-tRNA(Val) + 11 L-Aspartyl-tRNA(Asp) + 16 L-Glutamyl-tRNA(Glu) → 786 H+ + 786 Phosphate + 393 ADP + 393 GDP + 4 tRNA(Tyr) + 19 tRNA(Ala) + 5 tRNA(Arg) + 5 tRNA(Asn) + 2 tRNA(Cys) + 7 tRNA(Gln) + 13 tRNA(Gly) + 2 tRNA(His) + 12 tRNA(Ile) + 19 tRNA(Leu) + 14 tRNA(Lys) + 2 tRNA(Met) + 13 tRNA(Phe) + 12 tRNA(Pro) + 11 tRNA(Ser) + 10 tRNA(Thr) + 3 tRNA(Trp) + 16 tRNA(Val) + 11 tRNA(Asp) + 16 tRNA (Glu) + PAS_chr2-2_0220_peptide in the cytoplasm. r_PAS_chr2-2_0220_peptide_translation, no gene assigned.
- 1378 H2O + 689 ATP + 689 GTP + 19 L-Tyrosyl-tRNA(Tyr) + 14 L-Alanyl-tRNA(Ala) + 15 L-Arginyl-tRNA(Arg) + 19 L-Asparaginyl-tRNA(Asn) + 5 L-Cysteinyl-tRNA(Cys) + 15 L-Glutaminyl-tRNA(Gln) + 14 Glycyl-tRNA(Gly) + 5 L-Histidyl-tRNA(His) + 28 L-Isoleucyl-tRNA(Ile) + 38 L-Leucyl-tRNA(Leu) + 14 L-Lysine-tRNA (Lys) + 8 L-Methionyl-tRNA (Met) + 17 L-Phenylalanyl-tRNA(Phe) + 11 L-Prolyl-tRNA(Pro) + 28 L-Seryl-tRNA(Ser) + 25 L-Threonyl-tRNA(Thr) + 4 L-Tryptophanyl-tRNA(Trp) + 13 L-Valyl-tRNA(Val) + 27 L-Aspartyl-tRNA(Asp) + 25 L-Glutamyl-tRNA(Glu) → 1378 H+ + 1378 Phosphate + 689 ADP + 689 GDP + 19 tRNA(Tyr) + 14 tRNA(Ala) + 15 tRNA(Arg) + 19 tRNA(Asn) + 5 tRNA(Cys) + 15 tRNA(Gln) + 14 tRNA(Gly) + 5 tRNA(His) + 28 tRNA(Ile) + 38 tRNA(Leu) + 14 tRNA(Lys) + 8 tRNA(Met) + 17 tRNA(Phe) + 11 tRNA(Pro) + 28 tRNA(Ser) + 25 tRNA(Thr) + 4 tRNA(Trp) + 13 tRNA(Val) + 27 tRNA(Asp) + 25 tRNA (Glu) + PAS_chr2-2_0227_peptide in the cytoplasm. r_PAS_chr2-2_0227_peptide_translation, no gene assigned.
- 3950 H2O + 1975 ATP + 1975 GTP + 24 L-Tyrosyl-tRNA(Tyr) + 87 L-Alanyl-tRNA(Ala) + 35 L-Arginyl-tRNA(Arg) + 38 L-Asparaginyl-tRNA(Asn) + 15 L-Cysteinyl-tRNA(Cys) + 27 L-Glutaminyl-tRNA(Gln) + 63 Glycyl-tRNA(Gly) + 18 L-Histidyl-tRNA(His) + 71 L-Isoleucyl-tRNA(Ile) + 95 L-Leucyl-tRNA(Leu) + 60 L-Lysine-tRNA (Lys) + 27 L-Methionyl-tRNA (Met) + 46 L-Phenylalanyl-tRNA(Phe) + 45 L-Prolyl-tRNA(Pro) + 92 L-Seryl-tRNA(Ser) + 62 L-Threonyl-tRNA(Thr) + 9 L-Tryptophanyl-tRNA(Trp) + 84 L-Valyl-tRNA(Val) + 41 L-Aspartyl-tRNA(Asp) + 48 L-Glutamyl-tRNA(Glu) → 3950 H+ + 3950 Phosphate + 1975 ADP + 1975 GDP + 24 tRNA(Tyr) + 87 tRNA(Ala) + 35 tRNA(Arg) + 38 tRNA(Asn) + 15 tRNA(Cys) + 27 tRNA(Gln) + 63 tRNA(Gly) + 18 tRNA(His) + 71 tRNA(Ile) + 95 tRNA(Leu) + 60 tRNA(Lys) + 27 tRNA(Met) + 46 tRNA(Phe) + 45 tRNA(Pro) + 92 tRNA(Ser) + 62 tRNA(Thr) + 9 tRNA(Trp) + 84 tRNA(Val) + 41 tRNA(Asp) + 48 tRNA (Glu) + PAS_chr2-2_0230_peptide in the cytoplasm. r_PAS_chr2-2_0230_peptide_translation, no gene assigned.
- 562 H2O + 281 ATP + 281 GTP + 5 L-Tyrosyl-tRNA(Tyr) + 15 L-Alanyl-tRNA(Ala) + 11 L-Arginyl-tRNA(Arg) + 9 L-Asparaginyl-tRNA(Asn) + 3 L-Cysteinyl-tRNA(Cys) + 11 L-Glutaminyl-tRNA(Gln) + 6 Glycyl-tRNA(Gly) + 2 L-Histidyl-tRNA(His) + 12 L-Isoleucyl-tRNA(Ile) + 8 L-Leucyl-tRNA(Leu) + 11 L-Lysine-tRNA (Lys) + 2 L-Methionyl-tRNA (Met) + 3 L-Phenylalanyl-tRNA(Phe) + 9 L-Prolyl-tRNA(Pro) + 8 L-Seryl-tRNA(Ser) + 4 L-Threonyl-tRNA(Thr) + L-Tryptophanyl-tRNA(Trp) + 5 L-Valyl-tRNA(Val) + 9 L-Aspartyl-tRNA(Asp) + 6 L-Glutamyl-tRNA(Glu) → 562 H+ + 562 Phosphate + 281 ADP + 281 GDP + 5 tRNA(Tyr) + 15 tRNA(Ala) + 11 tRNA(Arg) + 9 tRNA(Asn) + 3 tRNA(Cys) + 11 tRNA(Gln) + 6 tRNA(Gly) + 2 tRNA(His) + 12 tRNA(Ile) + 8 tRNA(Leu) + 11 tRNA(Lys) + 2 tRNA(Met) + 3 tRNA(Phe) + 9 tRNA(Pro) + 8 tRNA(Ser) + 4 tRNA(Thr) + tRNA(Trp) + 5 tRNA(Val) + 9 tRNA(Asp) + 6 tRNA (Glu) + PAS_chr2-2_0235_peptide in the cytoplasm. r_PAS_chr2-2_0235_peptide_translation, no gene assigned.
- 2854 H2O + 1427 ATP + 1427 GTP + 22 L-Tyrosyl-tRNA(Tyr) + 38 L-Alanyl-tRNA(Ala) + 42 L-Arginyl-tRNA(Arg) + 29 L-Asparaginyl-tRNA(Asn) + 10 L-Cysteinyl-tRNA(Cys) + 34 L-Glutaminyl-tRNA(Gln) + 44 Glycyl-tRNA(Gly) + 16 L-Histidyl-tRNA(His) + 41 L-Isoleucyl-tRNA(Ile) + 64 L-Leucyl-tRNA(Leu) + 58 L-Lysine-tRNA (Lys) + 14 L-Methionyl-tRNA (Met) + 44 L-Phenylalanyl-tRNA(Phe) + 31 L-Prolyl-tRNA(Pro) + 38 L-Seryl-tRNA(Ser) + 30 L-Threonyl-tRNA(Thr) + 13 L-Tryptophanyl-tRNA(Trp) + 38 L-Valyl-tRNA(Val) + 43 L-Aspartyl-tRNA(Asp) + 64 L-Glutamyl-tRNA(Glu) → 2854 H+ + 2854 Phosphate + 1427 ADP + 1427 GDP + 22 tRNA(Tyr) + 38 tRNA(Ala) + 42 tRNA(Arg) + 29 tRNA(Asn) + 10 tRNA(Cys) + 34 tRNA(Gln) + 44 tRNA(Gly) + 16 tRNA(His) + 41 tRNA(Ile) + 64 tRNA(Leu) + 58 tRNA(Lys) + 14 tRNA(Met) + 44 tRNA(Phe) + 31 tRNA(Pro) + 38 tRNA(Ser) + 30 tRNA(Thr) + 13 tRNA(Trp) + 38 tRNA(Val) + 43 tRNA(Asp) + 64 tRNA (Glu) + PAS_chr2-2_0238_peptide in the cytoplasm. r_PAS_chr2-2_0238_peptide_translation, no gene assigned.
- 1434 H2O + 717 ATP + 717 GTP + 10 L-Tyrosyl-tRNA(Tyr) + 23 L-Alanyl-tRNA(Ala) + 12 L-Arginyl-tRNA(Arg) + 17 L-Asparaginyl-tRNA(Asn) + 4 L-Cysteinyl-tRNA(Cys) + 22 L-Glutaminyl-tRNA(Gln) + 16 Glycyl-tRNA(Gly) + 12 L-Histidyl-tRNA(His) + 30 L-Isoleucyl-tRNA(Ile) + 37 L-Leucyl-tRNA(Leu) + 25 L-Lysine-tRNA (Lys) + 9 L-Methionyl-tRNA (Met) + 12 L-Phenylalanyl-tRNA(Phe) + 17 L-Prolyl-tRNA(Pro) + 37 L-Seryl-tRNA(Ser) + 20 L-Threonyl-tRNA(Thr) + 2 L-Tryptophanyl-tRNA(Trp) + 19 L-Valyl-tRNA(Val) + 17 L-Aspartyl-tRNA(Asp) + 17 L-Glutamyl-tRNA(Glu) → 1434 H+ + 1434 Phosphate + 717 ADP + 717 GDP + 10 tRNA(Tyr) + 23 tRNA(Ala) + 12 tRNA(Arg) + 17 tRNA(Asn) + 4 tRNA(Cys) + 22 tRNA(Gln) + 16 tRNA(Gly) + 12 tRNA(His) + 30 tRNA(Ile) + 37 tRNA(Leu) + 25 tRNA(Lys) + 9 tRNA(Met) + 12 tRNA(Phe) + 17 tRNA(Pro) + 37 tRNA(Ser) + 20 tRNA(Thr) + 2 tRNA(Trp) + 19 tRNA(Val) + 17 tRNA(Asp) + 17 tRNA (Glu) + PAS_chr2-2_0245_peptide in the cytoplasm. r_PAS_chr2-2_0245_peptide_translation, no gene assigned.
- 1138 H2O + 569 ATP + 569 GTP + 23 L-Tyrosyl-tRNA(Tyr) + 17 L-Alanyl-tRNA(Ala) + 13 L-Arginyl-tRNA(Arg) + 10 L-Asparaginyl-tRNA(Asn) + 4 L-Cysteinyl-tRNA(Cys) + 8 L-Glutaminyl-tRNA(Gln) + 18 Glycyl-tRNA(Gly) + 11 L-Histidyl-tRNA(His) + 20 L-Isoleucyl-tRNA(Ile) + 39 L-Leucyl-tRNA(Leu) + 8 L-Lysine-tRNA (Lys) + 6 L-Methionyl-tRNA (Met) + 20 L-Phenylalanyl-tRNA(Phe) + 7 L-Prolyl-tRNA(Pro) + 14 L-Seryl-tRNA(Ser) + 14 L-Threonyl-tRNA(Thr) + 10 L-Tryptophanyl-tRNA(Trp) + 20 L-Valyl-tRNA(Val) + 9 L-Aspartyl-tRNA(Asp) + 13 L-Glutamyl-tRNA(Glu) → 1138 H+ + 1138 Phosphate + 569 ADP + 569 GDP + 23 tRNA(Tyr) + 17 tRNA(Ala) + 13 tRNA(Arg) + 10 tRNA(Asn) + 4 tRNA(Cys) + 8 tRNA(Gln) + 18 tRNA(Gly) + 11 tRNA(His) + 20 tRNA(Ile) + 39 tRNA(Leu) + 8 tRNA(Lys) + 6 tRNA(Met) + 20 tRNA(Phe) + 7 tRNA(Pro) + 14 tRNA(Ser) + 14 tRNA(Thr) + 10 tRNA(Trp) + 20 tRNA(Val) + 9 tRNA(Asp) + 13 tRNA (Glu) + PAS_chr2-2_0252_peptide in the cytoplasm. r_PAS_chr2-2_0252_peptide_translation, no gene assigned.
- 302 H2O + 151 ATP + 151 GTP + 3 L-Tyrosyl-tRNA(Tyr) + 8 L-Alanyl-tRNA(Ala) + 7 L-Arginyl-tRNA(Arg) + 2 L-Asparaginyl-tRNA(Asn) + L-Cysteinyl-tRNA(Cys) + 2 L-Glutaminyl-tRNA(Gln) + 6 Glycyl-tRNA(Gly) + 2 L-Histidyl-tRNA(His) + 3 L-Isoleucyl-tRNA(Ile) + 4 L-Leucyl-tRNA(Leu) + 4 L-Lysine-tRNA (Lys) + 4 L-Methionyl-tRNA (Met) + 8 L-Phenylalanyl-tRNA(Phe) + 6 L-Prolyl-tRNA(Pro) + 6 L-Seryl-tRNA(Ser) + 2 L-Threonyl-tRNA(Thr) + 6 L-Valyl-tRNA(Val) + L-Aspartyl-tRNA(Asp) → 302 H+ + 302 Phosphate + 151 ADP + 151 GDP + 3 tRNA(Tyr) + 8 tRNA(Ala) + 7 tRNA(Arg) + 2 tRNA(Asn) + tRNA(Cys) + 2 tRNA(Gln) + 6 tRNA(Gly) + 2 tRNA(His) + 3 tRNA(Ile) + 4 tRNA(Leu) + 4 tRNA(Lys) + 4 tRNA(Met) + 8 tRNA(Phe) + 6 tRNA(Pro) + 6 tRNA(Ser) + 2 tRNA(Thr) + 6 tRNA(Val) + tRNA(Asp) + PAS_chr2-2_0266_peptide in the cytoplasm. r_PAS_chr2-2_0266_peptide_translation, no gene assigned.
- 1694 H2O + 847 ATP + 847 GTP + 6 L-Tyrosyl-tRNA(Tyr) + 45 L-Alanyl-tRNA(Ala) + 16 L-Arginyl-tRNA(Arg) + 23 L-Asparaginyl-tRNA(Asn) + 7 L-Cysteinyl-tRNA(Cys) + 14 L-Glutaminyl-tRNA(Gln) + 40 Glycyl-tRNA(Gly) + 5 L-Histidyl-tRNA(His) + 25 L-Isoleucyl-tRNA(Ile) + 32 L-Leucyl-tRNA(Leu) + 30 L-Lysine-tRNA (Lys) + 14 L-Methionyl-tRNA (Met) + 11 L-Phenylalanyl-tRNA(Phe) + 24 L-Prolyl-tRNA(Pro) + 24 L-Seryl-tRNA(Ser) + 18 L-Threonyl-tRNA(Thr) + 38 L-Valyl-tRNA(Val) + 23 L-Aspartyl-tRNA(Asp) + 28 L-Glutamyl-tRNA(Glu) → 1694 H+ + 1694 Phosphate + 847 ADP + 847 GDP + 6 tRNA(Tyr) + 45 tRNA(Ala) + 16 tRNA(Arg) + 23 tRNA(Asn) + 7 tRNA(Cys) + 14 tRNA(Gln) + 40 tRNA(Gly) + 5 tRNA(His) + 25 tRNA(Ile) + 32 tRNA(Leu) + 30 tRNA(Lys) + 14 tRNA(Met) + 11 tRNA(Phe) + 24 tRNA(Pro) + 24 tRNA(Ser) + 18 tRNA(Thr) + 38 tRNA(Val) + 23 tRNA(Asp) + 28 tRNA (Glu) + PAS_chr2-2_0267_peptide in the cytoplasm. r_PAS_chr2-2_0267_peptide_translation, no gene assigned.
- 2878 H2O + 1439 ATP + 1439 GTP + 24 L-Tyrosyl-tRNA(Tyr) + 27 L-Alanyl-tRNA(Ala) + 29 L-Arginyl-tRNA(Arg) + 40 L-Asparaginyl-tRNA(Asn) + 9 L-Cysteinyl-tRNA(Cys) + 30 L-Glutaminyl-tRNA(Gln) + 30 Glycyl-tRNA(Gly) + 17 L-Histidyl-tRNA(His) + 54 L-Isoleucyl-tRNA(Ile) + 107 L-Leucyl-tRNA(Leu) + 57 L-Lysine-tRNA (Lys) + 8 L-Methionyl-tRNA (Met) + 35 L-Phenylalanyl-tRNA(Phe) + 28 L-Prolyl-tRNA(Pro) + 56 L-Seryl-tRNA(Ser) + 42 L-Threonyl-tRNA(Thr) + 6 L-Tryptophanyl-tRNA(Trp) + 38 L-Valyl-tRNA(Val) + 36 L-Aspartyl-tRNA(Asp) + 46 L-Glutamyl-tRNA(Glu) → 2878 H+ + 2878 Phosphate + 1439 ADP + 1439 GDP + 24 tRNA(Tyr) + 27 tRNA(Ala) + 29 tRNA(Arg) + 40 tRNA(Asn) + 9 tRNA(Cys) + 30 tRNA(Gln) + 30 tRNA(Gly) + 17 tRNA(His) + 54 tRNA(Ile) + 107 tRNA(Leu) + 57 tRNA(Lys) + 8 tRNA(Met) + 35 tRNA(Phe) + 28 tRNA(Pro) + 56 tRNA(Ser) + 42 tRNA(Thr) + 6 tRNA(Trp) + 38 tRNA(Val) + 36 tRNA(Asp) + 46 tRNA (Glu) + PAS_chr2-2_0272_peptide in the cytoplasm. r_PAS_chr2-2_0272_peptide_translation, no gene assigned.
- 1662 H2O + 831 ATP + 831 GTP + 12 L-Tyrosyl-tRNA(Tyr) + 28 L-Alanyl-tRNA(Ala) + 10 L-Arginyl-tRNA(Arg) + 16 L-Asparaginyl-tRNA(Asn) + 10 L-Cysteinyl-tRNA(Cys) + 11 L-Glutaminyl-tRNA(Gln) + 29 Glycyl-tRNA(Gly) + 11 L-Histidyl-tRNA(His) + 33 L-Isoleucyl-tRNA(Ile) + 52 L-Leucyl-tRNA(Leu) + 13 L-Lysine-tRNA (Lys) + 12 L-Methionyl-tRNA (Met) + 38 L-Phenylalanyl-tRNA(Phe) + 24 L-Prolyl-tRNA(Pro) + 30 L-Seryl-tRNA(Ser) + 22 L-Threonyl-tRNA(Thr) + 14 L-Tryptophanyl-tRNA(Trp) + 29 L-Valyl-tRNA(Val) + 11 L-Aspartyl-tRNA(Asp) + 10 L-Glutamyl-tRNA(Glu) → 1662 H+ + 1662 Phosphate + 831 ADP + 831 GDP + 12 tRNA(Tyr) + 28 tRNA(Ala) + 10 tRNA(Arg) + 16 tRNA(Asn) + 10 tRNA(Cys) + 11 tRNA(Gln) + 29 tRNA(Gly) + 11 tRNA(His) + 33 tRNA(Ile) + 52 tRNA(Leu) + 13 tRNA(Lys) + 12 tRNA(Met) + 38 tRNA(Phe) + 24 tRNA(Pro) + 30 tRNA(Ser) + 22 tRNA(Thr) + 14 tRNA(Trp) + 29 tRNA(Val) + 11 tRNA(Asp) + 10 tRNA (Glu) + PAS_chr2-2_0276_peptide in the cytoplasm. r_PAS_chr2-2_0276_peptide_translation, no gene assigned.
- 870 H2O + 435 ATP + 435 GTP + 6 L-Tyrosyl-tRNA(Tyr) + 17 L-Alanyl-tRNA(Ala) + 9 L-Arginyl-tRNA(Arg) + 6 L-Asparaginyl-tRNA(Asn) + L-Cysteinyl-tRNA(Cys) + 7 L-Glutaminyl-tRNA(Gln) + 14 Glycyl-tRNA(Gly) + 4 L-Histidyl-tRNA(His) + 10 L-Isoleucyl-tRNA(Ile) + 25 L-Leucyl-tRNA(Leu) + 24 L-Lysine-tRNA (Lys) + 3 L-Methionyl-tRNA (Met) + 13 L-Phenylalanyl-tRNA(Phe) + 10 L-Prolyl-tRNA(Pro) + 20 L-Seryl-tRNA(Ser) + 15 L-Threonyl-tRNA(Thr) + 3 L-Tryptophanyl-tRNA(Trp) + 15 L-Valyl-tRNA(Val) + 5 L-Aspartyl-tRNA(Asp) + 10 L-Glutamyl-tRNA(Glu) → 870 H+ + 870 Phosphate + 435 ADP + 435 GDP + 6 tRNA(Tyr) + 17 tRNA(Ala) + 9 tRNA(Arg) + 6 tRNA(Asn) + tRNA(Cys) + 7 tRNA(Gln) + 14 tRNA(Gly) + 4 tRNA(His) + 10 tRNA(Ile) + 25 tRNA(Leu) + 24 tRNA(Lys) + 3 tRNA(Met) + 13 tRNA(Phe) + 10 tRNA(Pro) + 20 tRNA(Ser) + 15 tRNA(Thr) + 3 tRNA(Trp) + 15 tRNA(Val) + 5 tRNA(Asp) + 10 tRNA (Glu) + PAS_chr2-2_0278_peptide in the cytoplasm. r_PAS_chr2-2_0278_peptide_translation, no gene assigned.
- 1226 H2O + 613 ATP + 613 GTP + 13 L-Tyrosyl-tRNA(Tyr) + 17 L-Alanyl-tRNA(Ala) + 10 L-Arginyl-tRNA(Arg) + 19 L-Asparaginyl-tRNA(Asn) + 2 L-Cysteinyl-tRNA(Cys) + 5 L-Glutaminyl-tRNA(Gln) + 12 Glycyl-tRNA(Gly) + 9 L-Histidyl-tRNA(His) + 13 L-Isoleucyl-tRNA(Ile) + 28 L-Leucyl-tRNA(Leu) + 28 L-Lysine-tRNA (Lys) + 6 L-Methionyl-tRNA (Met) + 16 L-Phenylalanyl-tRNA(Phe) + 12 L-Prolyl-tRNA(Pro) + 27 L-Seryl-tRNA(Ser) + 25 L-Threonyl-tRNA(Thr) + 5 L-Tryptophanyl-tRNA(Trp) + 21 L-Valyl-tRNA(Val) + 24 L-Aspartyl-tRNA(Asp) + 14 L-Glutamyl-tRNA(Glu) → 1226 H+ + 1226 Phosphate + 613 ADP + 613 GDP + 13 tRNA(Tyr) + 17 tRNA(Ala) + 10 tRNA(Arg) + 19 tRNA(Asn) + 2 tRNA(Cys) + 5 tRNA(Gln) + 12 tRNA(Gly) + 9 tRNA(His) + 13 tRNA(Ile) + 28 tRNA(Leu) + 28 tRNA(Lys) + 6 tRNA(Met) + 16 tRNA(Phe) + 12 tRNA(Pro) + 27 tRNA(Ser) + 25 tRNA(Thr) + 5 tRNA(Trp) + 21 tRNA(Val) + 24 tRNA(Asp) + 14 tRNA (Glu) + PAS_chr2-2_0279_peptide in the cytoplasm. r_PAS_chr2-2_0279_peptide_translation, no gene assigned.
- 614 H2O + 307 ATP + 307 GTP + 10 L-Tyrosyl-tRNA(Tyr) + 9 L-Alanyl-tRNA(Ala) + 6 L-Arginyl-tRNA(Arg) + L-Asparaginyl-tRNA(Asn) + 2 L-Cysteinyl-tRNA(Cys) + 4 L-Glutaminyl-tRNA(Gln) + 15 Glycyl-tRNA(Gly) + 6 L-Histidyl-tRNA(His) + 14 L-Isoleucyl-tRNA(Ile) + 15 L-Leucyl-tRNA(Leu) + 10 L-Lysine-tRNA (Lys) + 4 L-Methionyl-tRNA (Met) + 4 L-Phenylalanyl-tRNA(Phe) + 11 L-Prolyl-tRNA(Pro) + 9 L-Seryl-tRNA(Ser) + 8 L-Threonyl-tRNA(Thr) + 2 L-Tryptophanyl-tRNA(Trp) + 16 L-Valyl-tRNA(Val) + 4 L-Aspartyl-tRNA(Asp) + 3 L-Glutamyl-tRNA(Glu) → 614 H+ + 614 Phosphate + 307 ADP + 307 GDP + 10 tRNA(Tyr) + 9 tRNA(Ala) + 6 tRNA(Arg) + tRNA(Asn) + 2 tRNA(Cys) + 4 tRNA(Gln) + 15 tRNA(Gly) + 6 tRNA(His) + 14 tRNA(Ile) + 15 tRNA(Leu) + 10 tRNA(Lys) + 4 tRNA(Met) + 4 tRNA(Phe) + 11 tRNA(Pro) + 9 tRNA(Ser) + 8 tRNA(Thr) + 2 tRNA(Trp) + 16 tRNA(Val) + 4 tRNA(Asp) + 3 tRNA (Glu) + PAS_chr2-2_0283_peptide in the cytoplasm. r_PAS_chr2-2_0283_peptide_translation, no gene assigned.
- 3070 H2O + 1535 ATP + 1535 GTP + 32 L-Tyrosyl-tRNA(Tyr) + 46 L-Alanyl-tRNA(Ala) + 37 L-Arginyl-tRNA(Arg) + 38 L-Asparaginyl-tRNA(Asn) + 16 L-Cysteinyl-tRNA(Cys) + 20 L-Glutaminyl-tRNA(Gln) + 37 Glycyl-tRNA(Gly) + 17 L-Histidyl-tRNA(His) + 47 L-Isoleucyl-tRNA(Ile) + 82 L-Leucyl-tRNA(Leu) + 54 L-Lysine-tRNA (Lys) + 18 L-Methionyl-tRNA (Met) + 37 L-Phenylalanyl-tRNA(Phe) + 37 L-Prolyl-tRNA(Pro) + 63 L-Seryl-tRNA(Ser) + 38 L-Threonyl-tRNA(Thr) + 18 L-Tryptophanyl-tRNA(Trp) + 53 L-Valyl-tRNA(Val) + 36 L-Aspartyl-tRNA(Asp) + 41 L-Glutamyl-tRNA(Glu) → 3070 H+ + 3070 Phosphate + 1535 ADP + 1535 GDP + 32 tRNA(Tyr) + 46 tRNA(Ala) + 37 tRNA(Arg) + 38 tRNA(Asn) + 16 tRNA(Cys) + 20 tRNA(Gln) + 37 tRNA(Gly) + 17 tRNA(His) + 47 tRNA(Ile) + 82 tRNA(Leu) + 54 tRNA(Lys) + 18 tRNA(Met) + 37 tRNA(Phe) + 37 tRNA(Pro) + 63 tRNA(Ser) + 38 tRNA(Thr) + 18 tRNA(Trp) + 53 tRNA(Val) + 36 tRNA(Asp) + 41 tRNA (Glu) + PAS_chr2-2_0286_peptide in the cytoplasm. r_PAS_chr2-2_0286_peptide_translation, no gene assigned.
- 1314 H2O + 657 ATP + 657 GTP + 10 L-Tyrosyl-tRNA(Tyr) + 33 L-Alanyl-tRNA(Ala) + 10 L-Arginyl-tRNA(Arg) + 14 L-Asparaginyl-tRNA(Asn) + 3 L-Cysteinyl-tRNA(Cys) + 5 L-Glutaminyl-tRNA(Gln) + 28 Glycyl-tRNA(Gly) + 9 L-Histidyl-tRNA(His) + 22 L-Isoleucyl-tRNA(Ile) + 31 L-Leucyl-tRNA(Leu) + 20 L-Lysine-tRNA (Lys) + 8 L-Methionyl-tRNA (Met) + 12 L-Phenylalanyl-tRNA(Phe) + 18 L-Prolyl-tRNA(Pro) + 19 L-Seryl-tRNA(Ser) + 17 L-Threonyl-tRNA(Thr) + 4 L-Tryptophanyl-tRNA(Trp) + 23 L-Valyl-tRNA(Val) + 21 L-Aspartyl-tRNA(Asp) + 21 L-Glutamyl-tRNA(Glu) → 1314 H+ + 1314 Phosphate + 657 ADP + 657 GDP + 10 tRNA(Tyr) + 33 tRNA(Ala) + 10 tRNA(Arg) + 14 tRNA(Asn) + 3 tRNA(Cys) + 5 tRNA(Gln) + 28 tRNA(Gly) + 9 tRNA(His) + 22 tRNA(Ile) + 31 tRNA(Leu) + 20 tRNA(Lys) + 8 tRNA(Met) + 12 tRNA(Phe) + 18 tRNA(Pro) + 19 tRNA(Ser) + 17 tRNA(Thr) + 4 tRNA(Trp) + 23 tRNA(Val) + 21 tRNA(Asp) + 21 tRNA (Glu) + PAS_chr2-2_0288_peptide in the cytoplasm. r_PAS_chr2-2_0288_peptide_translation, no gene assigned.
- 1102 H2O + 551 ATP + 551 GTP + 7 L-Tyrosyl-tRNA(Tyr) + 17 L-Alanyl-tRNA(Ala) + 16 L-Arginyl-tRNA(Arg) + 12 L-Asparaginyl-tRNA(Asn) + 5 L-Cysteinyl-tRNA(Cys) + 15 L-Glutaminyl-tRNA(Gln) + 13 Glycyl-tRNA(Gly) + 6 L-Histidyl-tRNA(His) + 12 L-Isoleucyl-tRNA(Ile) + 14 L-Leucyl-tRNA(Leu) + 22 L-Lysine-tRNA (Lys) + 6 L-Methionyl-tRNA (Met) + 8 L-Phenylalanyl-tRNA(Phe) + 22 L-Prolyl-tRNA(Pro) + 32 L-Seryl-tRNA(Ser) + 7 L-Threonyl-tRNA(Thr) + 11 L-Tryptophanyl-tRNA(Trp) + 15 L-Valyl-tRNA(Val) + 16 L-Aspartyl-tRNA(Asp) + 19 L-Glutamyl-tRNA(Glu) → 1102 H+ + 1102 Phosphate + 551 ADP + 551 GDP + 7 tRNA(Tyr) + 17 tRNA(Ala) + 16 tRNA(Arg) + 12 tRNA(Asn) + 5 tRNA(Cys) + 15 tRNA(Gln) + 13 tRNA(Gly) + 6 tRNA(His) + 12 tRNA(Ile) + 14 tRNA(Leu) + 22 tRNA(Lys) + 6 tRNA(Met) + 8 tRNA(Phe) + 22 tRNA(Pro) + 32 tRNA(Ser) + 7 tRNA(Thr) + 11 tRNA(Trp) + 15 tRNA(Val) + 16 tRNA(Asp) + 19 tRNA (Glu) + PAS_chr2-2_0290_peptide in the cytoplasm. r_PAS_chr2-2_0290_peptide_translation, no gene assigned.
- 1110 H2O + 555 ATP + 555 GTP + 9 L-Tyrosyl-tRNA(Tyr) + 19 L-Alanyl-tRNA(Ala) + 14 L-Arginyl-tRNA(Arg) + 13 L-Asparaginyl-tRNA(Asn) + 3 L-Cysteinyl-tRNA(Cys) + 10 L-Glutaminyl-tRNA(Gln) + 16 Glycyl-tRNA(Gly) + 7 L-Histidyl-tRNA(His) + 5 L-Isoleucyl-tRNA(Ile) + 21 L-Leucyl-tRNA(Leu) + 20 L-Lysine-tRNA (Lys) + 9 L-Methionyl-tRNA (Met) + 11 L-Phenylalanyl-tRNA(Phe) + 23 L-Prolyl-tRNA(Pro) + 21 L-Seryl-tRNA(Ser) + 14 L-Threonyl-tRNA(Thr) + 9 L-Tryptophanyl-tRNA(Trp) + 16 L-Valyl-tRNA(Val) + 21 L-Aspartyl-tRNA(Asp) + 16 L-Glutamyl-tRNA(Glu) → 1110 H+ + 1110 Phosphate + 555 ADP + 555 GDP + 9 tRNA(Tyr) + 19 tRNA(Ala) + 14 tRNA(Arg) + 13 tRNA(Asn) + 3 tRNA(Cys) + 10 tRNA(Gln) + 16 tRNA(Gly) + 7 tRNA(His) + 5 tRNA(Ile) + 21 tRNA(Leu) + 20 tRNA(Lys) + 9 tRNA(Met) + 11 tRNA(Phe) + 23 tRNA(Pro) + 21 tRNA(Ser) + 14 tRNA(Thr) + 9 tRNA(Trp) + 16 tRNA(Val) + 21 tRNA(Asp) + 16 tRNA (Glu) + PAS_chr2-2_0293_peptide in the cytoplasm. r_PAS_chr2-2_0293_peptide_translation, no gene assigned.
- 1590 H2O + 795 ATP + 795 GTP + 21 L-Tyrosyl-tRNA(Tyr) + 34 L-Alanyl-tRNA(Ala) + 21 L-Arginyl-tRNA(Arg) + 15 L-Asparaginyl-tRNA(Asn) + 6 L-Cysteinyl-tRNA(Cys) + 15 L-Glutaminyl-tRNA(Gln) + 37 Glycyl-tRNA(Gly) + 6 L-Histidyl-tRNA(His) + 15 L-Isoleucyl-tRNA(Ile) + 25 L-Leucyl-tRNA(Leu) + 27 L-Lysine-tRNA (Lys) + 19 L-Methionyl-tRNA (Met) + 17 L-Phenylalanyl-tRNA(Phe) + 15 L-Prolyl-tRNA(Pro) + 30 L-Seryl-tRNA(Ser) + 20 L-Threonyl-tRNA(Thr) + 3 L-Tryptophanyl-tRNA(Trp) + 25 L-Valyl-tRNA(Val) + 14 L-Aspartyl-tRNA(Asp) + 32 L-Glutamyl-tRNA(Glu) → 1590 H+ + 1590 Phosphate + 795 ADP + 795 GDP + 21 tRNA(Tyr) + 34 tRNA(Ala) + 21 tRNA(Arg) + 15 tRNA(Asn) + 6 tRNA(Cys) + 15 tRNA(Gln) + 37 tRNA(Gly) + 6 tRNA(His) + 15 tRNA(Ile) + 25 tRNA(Leu) + 27 tRNA(Lys) + 19 tRNA(Met) + 17 tRNA(Phe) + 15 tRNA(Pro) + 30 tRNA(Ser) + 20 tRNA(Thr) + 3 tRNA(Trp) + 25 tRNA(Val) + 14 tRNA(Asp) + 32 tRNA (Glu) + PAS_chr2-2_0294_peptide in the cytoplasm. r_PAS_chr2-2_0294_peptide_translation, no gene assigned.
- 3106 H2O + 1553 ATP + 1553 GTP + 20 L-Tyrosyl-tRNA(Tyr) + 42 L-Alanyl-tRNA(Ala) + 35 L-Arginyl-tRNA(Arg) + 43 L-Asparaginyl-tRNA(Asn) + 7 L-Cysteinyl-tRNA(Cys) + 26 L-Glutaminyl-tRNA(Gln) + 46 Glycyl-tRNA(Gly) + 24 L-Histidyl-tRNA(His) + 66 L-Isoleucyl-tRNA(Ile) + 69 L-Leucyl-tRNA(Leu) + 47 L-Lysine-tRNA (Lys) + 10 L-Methionyl-tRNA (Met) + 36 L-Phenylalanyl-tRNA(Phe) + 31 L-Prolyl-tRNA(Pro) + 70 L-Seryl-tRNA(Ser) + 46 L-Threonyl-tRNA(Thr) + 3 L-Tryptophanyl-tRNA(Trp) + 57 L-Valyl-tRNA(Val) + 45 L-Aspartyl-tRNA(Asp) + 53 L-Glutamyl-tRNA(Glu) → 3106 H+ + 3106 Phosphate + 1553 ADP + 1553 GDP + 20 tRNA(Tyr) + 42 tRNA(Ala) + 35 tRNA(Arg) + 43 tRNA(Asn) + 7 tRNA(Cys) + 26 tRNA(Gln) + 46 tRNA(Gly) + 24 tRNA(His) + 66 tRNA(Ile) + 69 tRNA(Leu) + 47 tRNA(Lys) + 10 tRNA(Met) + 36 tRNA(Phe) + 31 tRNA(Pro) + 70 tRNA(Ser) + 46 tRNA(Thr) + 3 tRNA(Trp) + 57 tRNA(Val) + 45 tRNA(Asp) + 53 tRNA (Glu) + PAS_chr2-2_0302_peptide in the cytoplasm. r_PAS_chr2-2_0302_peptide_translation, no gene assigned.
- 1858 H2O + 929 ATP + 929 GTP + 10 L-Tyrosyl-tRNA(Tyr) + 30 L-Alanyl-tRNA(Ala) + 23 L-Arginyl-tRNA(Arg) + 22 L-Asparaginyl-tRNA(Asn) + 2 L-Cysteinyl-tRNA(Cys) + 15 L-Glutaminyl-tRNA(Gln) + 36 Glycyl-tRNA(Gly) + 10 L-Histidyl-tRNA(His) + 24 L-Isoleucyl-tRNA(Ile) + 54 L-Leucyl-tRNA(Leu) + 19 L-Lysine-tRNA (Lys) + 11 L-Methionyl-tRNA (Met) + 20 L-Phenylalanyl-tRNA(Phe) + 25 L-Prolyl-tRNA(Pro) + 39 L-Seryl-tRNA(Ser) + 33 L-Threonyl-tRNA(Thr) + 8 L-Tryptophanyl-tRNA(Trp) + 33 L-Valyl-tRNA(Val) + 24 L-Aspartyl-tRNA(Asp) + 26 L-Glutamyl-tRNA(Glu) → 1858 H+ + 1858 Phosphate + 929 ADP + 929 GDP + 10 tRNA(Tyr) + 30 tRNA(Ala) + 23 tRNA(Arg) + 22 tRNA(Asn) + 2 tRNA(Cys) + 15 tRNA(Gln) + 36 tRNA(Gly) + 10 tRNA(His) + 24 tRNA(Ile) + 54 tRNA(Leu) + 19 tRNA(Lys) + 11 tRNA(Met) + 20 tRNA(Phe) + 25 tRNA(Pro) + 39 tRNA(Ser) + 33 tRNA(Thr) + 8 tRNA(Trp) + 33 tRNA(Val) + 24 tRNA(Asp) + 26 tRNA (Glu) + PAS_chr2-2_0303_peptide in the cytoplasm. r_PAS_chr2-2_0303_peptide_translation, no gene assigned.
- 586 H2O + 293 ATP + 293 GTP + 7 L-Tyrosyl-tRNA(Tyr) + 6 L-Alanyl-tRNA(Ala) + 5 L-Arginyl-tRNA(Arg) + 8 L-Asparaginyl-tRNA(Asn) + L-Cysteinyl-tRNA(Cys) + 3 L-Glutaminyl-tRNA(Gln) + 9 Glycyl-tRNA(Gly) + 9 L-Isoleucyl-tRNA(Ile) + 15 L-Leucyl-tRNA(Leu) + 10 L-Lysine-tRNA (Lys) + 5 L-Methionyl-tRNA (Met) + 7 L-Phenylalanyl-tRNA(Phe) + 4 L-Prolyl-tRNA(Pro) + 16 L-Seryl-tRNA(Ser) + 9 L-Threonyl-tRNA(Thr) + L-Tryptophanyl-tRNA(Trp) + 9 L-Valyl-tRNA(Val) + 15 L-Aspartyl-tRNA(Asp) + 7 L-Glutamyl-tRNA(Glu) → 586 H+ + 586 Phosphate + 293 ADP + 293 GDP + 7 tRNA(Tyr) + 6 tRNA(Ala) + 5 tRNA(Arg) + 8 tRNA(Asn) + tRNA(Cys) + 3 tRNA(Gln) + 9 tRNA(Gly) + 9 tRNA(Ile) + 15 tRNA(Leu) + 10 tRNA(Lys) + 5 tRNA(Met) + 7 tRNA(Phe) + 4 tRNA(Pro) + 16 tRNA(Ser) + 9 tRNA(Thr) + tRNA(Trp) + 9 tRNA(Val) + 15 tRNA(Asp) + 7 tRNA (Glu) + PAS_chr2-2_0309_peptide in the cytoplasm. r_PAS_chr2-2_0309_peptide_translation, no gene assigned.
- 686 H2O + 343 ATP + 343 GTP + 8 L-Tyrosyl-tRNA(Tyr) + 2 L-Alanyl-tRNA(Ala) + 8 L-Arginyl-tRNA(Arg) + 12 L-Asparaginyl-tRNA(Asn) + 7 L-Cysteinyl-tRNA(Cys) + 6 L-Glutaminyl-tRNA(Gln) + 13 Glycyl-tRNA(Gly) + 6 L-Histidyl-tRNA(His) + 11 L-Isoleucyl-tRNA(Ile) + 13 L-Leucyl-tRNA(Leu) + 9 L-Lysine-tRNA (Lys) + 4 L-Methionyl-tRNA (Met) + 7 L-Phenylalanyl-tRNA(Phe) + 13 L-Prolyl-tRNA(Pro) + 5 L-Seryl-tRNA(Ser) + 10 L-Threonyl-tRNA(Thr) + 2 L-Tryptophanyl-tRNA(Trp) + 12 L-Valyl-tRNA(Val) + 10 L-Aspartyl-tRNA(Asp) + 13 L-Glutamyl-tRNA(Glu) → 686 H+ + 686 Phosphate + 343 ADP + 343 GDP + 8 tRNA(Tyr) + 2 tRNA(Ala) + 8 tRNA(Arg) + 12 tRNA(Asn) + 7 tRNA(Cys) + 6 tRNA(Gln) + 13 tRNA(Gly) + 6 tRNA(His) + 11 tRNA(Ile) + 13 tRNA(Leu) + 9 tRNA(Lys) + 4 tRNA(Met) + 7 tRNA(Phe) + 13 tRNA(Pro) + 5 tRNA(Ser) + 10 tRNA(Thr) + 2 tRNA(Trp) + 12 tRNA(Val) + 10 tRNA(Asp) + 13 tRNA (Glu) + PAS_chr2-2_0311_peptide in the cytoplasm. r_PAS_chr2-2_0311_peptide_translation, no gene assigned.
- 5054 H2O + 2527 ATP + 2527 GTP + 37 L-Tyrosyl-tRNA(Tyr) + 71 L-Alanyl-tRNA(Ala) + 62 L-Arginyl-tRNA(Arg) + 75 L-Asparaginyl-tRNA(Asn) + 12 L-Cysteinyl-tRNA(Cys) + 45 L-Glutaminyl-tRNA(Gln) + 63 Glycyl-tRNA(Gly) + 33 L-Histidyl-tRNA(His) + 83 L-Isoleucyl-tRNA(Ile) + 148 L-Leucyl-tRNA(Leu) + 91 L-Lysine-tRNA (Lys) + 19 L-Methionyl-tRNA (Met) + 49 L-Phenylalanyl-tRNA(Phe) + 57 L-Prolyl-tRNA(Pro) + 112 L-Seryl-tRNA(Ser) + 59 L-Threonyl-tRNA(Thr) + 10 L-Tryptophanyl-tRNA(Trp) + 74 L-Valyl-tRNA(Val) + 76 L-Aspartyl-tRNA(Asp) + 87 L-Glutamyl-tRNA(Glu) → 5054 H+ + 5054 Phosphate + 2527 ADP + 2527 GDP + 37 tRNA(Tyr) + 71 tRNA(Ala) + 62 tRNA(Arg) + 75 tRNA(Asn) + 12 tRNA(Cys) + 45 tRNA(Gln) + 63 tRNA(Gly) + 33 tRNA(His) + 83 tRNA(Ile) + 148 tRNA(Leu) + 91 tRNA(Lys) + 19 tRNA(Met) + 49 tRNA(Phe) + 57 tRNA(Pro) + 112 tRNA(Ser) + 59 tRNA(Thr) + 10 tRNA(Trp) + 74 tRNA(Val) + 76 tRNA(Asp) + 87 tRNA (Glu) + PAS_chr2-2_0314_peptide in the cytoplasm. r_PAS_chr2-2_0314_peptide_translation, no gene assigned.
- 1730 H2O + 865 ATP + 865 GTP + 16 L-Tyrosyl-tRNA(Tyr) + 26 L-Alanyl-tRNA(Ala) + 17 L-Arginyl-tRNA(Arg) + 18 L-Asparaginyl-tRNA(Asn) + 8 L-Cysteinyl-tRNA(Cys) + 22 L-Glutaminyl-tRNA(Gln) + 24 Glycyl-tRNA(Gly) + 16 L-Histidyl-tRNA(His) + 37 L-Isoleucyl-tRNA(Ile) + 38 L-Leucyl-tRNA(Leu) + 28 L-Lysine-tRNA (Lys) + 13 L-Methionyl-tRNA (Met) + 17 L-Phenylalanyl-tRNA(Phe) + 17 L-Prolyl-tRNA(Pro) + 31 L-Seryl-tRNA(Ser) + 21 L-Threonyl-tRNA(Thr) + 8 L-Tryptophanyl-tRNA(Trp) + 22 L-Valyl-tRNA(Val) + 21 L-Aspartyl-tRNA(Asp) + 32 L-Glutamyl-tRNA(Glu) → 1730 H+ + 1730 Phosphate + 865 ADP + 865 GDP + 16 tRNA(Tyr) + 26 tRNA(Ala) + 17 tRNA(Arg) + 18 tRNA(Asn) + 8 tRNA(Cys) + 22 tRNA(Gln) + 24 tRNA(Gly) + 16 tRNA(His) + 37 tRNA(Ile) + 38 tRNA(Leu) + 28 tRNA(Lys) + 13 tRNA(Met) + 17 tRNA(Phe) + 17 tRNA(Pro) + 31 tRNA(Ser) + 21 tRNA(Thr) + 8 tRNA(Trp) + 22 tRNA(Val) + 21 tRNA(Asp) + 32 tRNA (Glu) + PAS_chr2-2_0317_peptide in the cytoplasm. r_PAS_chr2-2_0317_peptide_translation, no gene assigned.
- 1754 H2O + 877 ATP + 877 GTP + 10 L-Tyrosyl-tRNA(Tyr) + 30 L-Alanyl-tRNA(Ala) + 14 L-Arginyl-tRNA(Arg) + 19 L-Asparaginyl-tRNA(Asn) + 5 L-Cysteinyl-tRNA(Cys) + 17 L-Glutaminyl-tRNA(Gln) + 30 Glycyl-tRNA(Gly) + 9 L-Histidyl-tRNA(His) + 27 L-Isoleucyl-tRNA(Ile) + 44 L-Leucyl-tRNA(Leu) + 27 L-Lysine-tRNA (Lys) + 12 L-Methionyl-tRNA (Met) + 23 L-Phenylalanyl-tRNA(Phe) + 17 L-Prolyl-tRNA(Pro) + 44 L-Seryl-tRNA(Ser) + 25 L-Threonyl-tRNA(Thr) + 5 L-Tryptophanyl-tRNA(Trp) + 28 L-Valyl-tRNA(Val) + 25 L-Aspartyl-tRNA(Asp) + 27 L-Glutamyl-tRNA(Glu) → 1754 H+ + 1754 Phosphate + 877 ADP + 877 GDP + 10 tRNA(Tyr) + 30 tRNA(Ala) + 14 tRNA(Arg) + 19 tRNA(Asn) + 5 tRNA(Cys) + 17 tRNA(Gln) + 30 tRNA(Gly) + 9 tRNA(His) + 27 tRNA(Ile) + 44 tRNA(Leu) + 27 tRNA(Lys) + 12 tRNA(Met) + 23 tRNA(Phe) + 17 tRNA(Pro) + 44 tRNA(Ser) + 25 tRNA(Thr) + 5 tRNA(Trp) + 28 tRNA(Val) + 25 tRNA(Asp) + 27 tRNA (Glu) + PAS_chr2-2_0318_peptide in the cytoplasm. r_PAS_chr2-2_0318_peptide_translation, no gene assigned.
- 862 H2O + 431 ATP + 431 GTP + 10 L-Tyrosyl-tRNA(Tyr) + 9 L-Alanyl-tRNA(Ala) + 6 L-Arginyl-tRNA(Arg) + 15 L-Asparaginyl-tRNA(Asn) + 4 L-Cysteinyl-tRNA(Cys) + 7 L-Glutaminyl-tRNA(Gln) + 10 Glycyl-tRNA(Gly) + 14 L-Histidyl-tRNA(His) + 16 L-Isoleucyl-tRNA(Ile) + 20 L-Leucyl-tRNA(Leu) + 20 L-Lysine-tRNA (Lys) + 5 L-Methionyl-tRNA (Met) + 4 L-Phenylalanyl-tRNA(Phe) + 8 L-Prolyl-tRNA(Pro) + 20 L-Seryl-tRNA(Ser) + 7 L-Threonyl-tRNA(Thr) + 3 L-Tryptophanyl-tRNA(Trp) + 11 L-Valyl-tRNA(Val) + 9 L-Aspartyl-tRNA(Asp) + 17 L-Glutamyl-tRNA(Glu) → 862 H+ + 862 Phosphate + 431 ADP + 431 GDP + 10 tRNA(Tyr) + 9 tRNA(Ala) + 6 tRNA(Arg) + 15 tRNA(Asn) + 4 tRNA(Cys) + 7 tRNA(Gln) + 10 tRNA(Gly) + 14 tRNA(His) + 16 tRNA(Ile) + 20 tRNA(Leu) + 20 tRNA(Lys) + 5 tRNA(Met) + 4 tRNA(Phe) + 8 tRNA(Pro) + 20 tRNA(Ser) + 7 tRNA(Thr) + 3 tRNA(Trp) + 11 tRNA(Val) + 9 tRNA(Asp) + 17 tRNA (Glu) + PAS_chr2-2_0322_peptide in the cytoplasm. r_PAS_chr2-2_0322_peptide_translation, no gene assigned.
- 1930 H2O + 965 ATP + 965 GTP + 13 L-Tyrosyl-tRNA(Tyr) + 43 L-Alanyl-tRNA(Ala) + 27 L-Arginyl-tRNA(Arg) + 13 L-Asparaginyl-tRNA(Asn) + 5 L-Cysteinyl-tRNA(Cys) + 16 L-Glutaminyl-tRNA(Gln) + 22 Glycyl-tRNA(Gly) + 14 L-Histidyl-tRNA(His) + 32 L-Isoleucyl-tRNA(Ile) + 52 L-Leucyl-tRNA(Leu) + 31 L-Lysine-tRNA (Lys) + 13 L-Methionyl-tRNA (Met) + 17 L-Phenylalanyl-tRNA(Phe) + 16 L-Prolyl-tRNA(Pro) + 33 L-Seryl-tRNA(Ser) + 30 L-Threonyl-tRNA(Thr) + 7 L-Tryptophanyl-tRNA(Trp) + 28 L-Valyl-tRNA(Val) + 33 L-Aspartyl-tRNA(Asp) + 37 L-Glutamyl-tRNA(Glu) → 1930 H+ + 1930 Phosphate + 965 ADP + 965 GDP + 13 tRNA(Tyr) + 43 tRNA(Ala) + 27 tRNA(Arg) + 13 tRNA(Asn) + 5 tRNA(Cys) + 16 tRNA(Gln) + 22 tRNA(Gly) + 14 tRNA(His) + 32 tRNA(Ile) + 52 tRNA(Leu) + 31 tRNA(Lys) + 13 tRNA(Met) + 17 tRNA(Phe) + 16 tRNA(Pro) + 33 tRNA(Ser) + 30 tRNA(Thr) + 7 tRNA(Trp) + 28 tRNA(Val) + 33 tRNA(Asp) + 37 tRNA (Glu) + PAS_chr2-2_0329_peptide in the cytoplasm. r_PAS_chr2-2_0329_peptide_translation, no gene assigned.
- 1518 H2O + 759 ATP + 759 GTP + 18 L-Tyrosyl-tRNA(Tyr) + 27 L-Alanyl-tRNA(Ala) + 14 L-Arginyl-tRNA(Arg) + 11 L-Asparaginyl-tRNA(Asn) + 7 L-Cysteinyl-tRNA(Cys) + 6 L-Glutaminyl-tRNA(Gln) + 17 Glycyl-tRNA(Gly) + 8 L-Histidyl-tRNA(His) + 29 L-Isoleucyl-tRNA(Ile) + 48 L-Leucyl-tRNA(Leu) + 11 L-Lysine-tRNA (Lys) + 12 L-Methionyl-tRNA (Met) + 31 L-Phenylalanyl-tRNA(Phe) + 25 L-Prolyl-tRNA(Pro) + 37 L-Seryl-tRNA(Ser) + 21 L-Threonyl-tRNA(Thr) + 13 L-Tryptophanyl-tRNA(Trp) + 22 L-Valyl-tRNA(Val) + 14 L-Aspartyl-tRNA(Asp) + 8 L-Glutamyl-tRNA(Glu) → 1518 H+ + 1518 Phosphate + 759 ADP + 759 GDP + 18 tRNA(Tyr) + 27 tRNA(Ala) + 14 tRNA(Arg) + 11 tRNA(Asn) + 7 tRNA(Cys) + 6 tRNA(Gln) + 17 tRNA(Gly) + 8 tRNA(His) + 29 tRNA(Ile) + 48 tRNA(Leu) + 11 tRNA(Lys) + 12 tRNA(Met) + 31 tRNA(Phe) + 25 tRNA(Pro) + 37 tRNA(Ser) + 21 tRNA(Thr) + 13 tRNA(Trp) + 22 tRNA(Val) + 14 tRNA(Asp) + 8 tRNA (Glu) + PAS_chr2-2_0330_peptide in the cytoplasm. r_PAS_chr2-2_0330_peptide_translation, no gene assigned.
- 1302 H2O + 651 ATP + 651 GTP + 11 L-Tyrosyl-tRNA(Tyr) + 37 L-Alanyl-tRNA(Ala) + 10 L-Arginyl-tRNA(Arg) + 10 L-Asparaginyl-tRNA(Asn) + 4 L-Cysteinyl-tRNA(Cys) + 9 L-Glutaminyl-tRNA(Gln) + 19 Glycyl-tRNA(Gly) + L-Histidyl-tRNA(His) + 25 L-Isoleucyl-tRNA(Ile) + 33 L-Leucyl-tRNA(Leu) + 30 L-Lysine-tRNA (Lys) + 4 L-Methionyl-tRNA (Met) + 13 L-Phenylalanyl-tRNA(Phe) + 8 L-Prolyl-tRNA(Pro) + 23 L-Seryl-tRNA(Ser) + 17 L-Threonyl-tRNA(Thr) + 2 L-Tryptophanyl-tRNA(Trp) + 21 L-Valyl-tRNA(Val) + 20 L-Aspartyl-tRNA(Asp) + 28 L-Glutamyl-tRNA(Glu) → 1302 H+ + 1302 Phosphate + 651 ADP + 651 GDP + 11 tRNA(Tyr) + 37 tRNA(Ala) + 10 tRNA(Arg) + 10 tRNA(Asn) + 4 tRNA(Cys) + 9 tRNA(Gln) + 19 tRNA(Gly) + tRNA(His) + 25 tRNA(Ile) + 33 tRNA(Leu) + 30 tRNA(Lys) + 4 tRNA(Met) + 13 tRNA(Phe) + 8 tRNA(Pro) + 23 tRNA(Ser) + 17 tRNA(Thr) + 2 tRNA(Trp) + 21 tRNA(Val) + 20 tRNA(Asp) + 28 tRNA (Glu) + PAS_chr2-2_0337_peptide in the cytoplasm. r_PAS_chr2-2_0337_peptide_translation, no gene assigned.
- 1414 H2O + 707 ATP + 707 GTP + 11 L-Tyrosyl-tRNA(Tyr) + 38 L-Alanyl-tRNA(Ala) + 14 L-Arginyl-tRNA(Arg) + 14 L-Asparaginyl-tRNA(Asn) + 4 L-Cysteinyl-tRNA(Cys) + 16 L-Glutaminyl-tRNA(Gln) + 16 Glycyl-tRNA(Gly) + L-Histidyl-tRNA(His) + 23 L-Isoleucyl-tRNA(Ile) + 33 L-Leucyl-tRNA(Leu) + 24 L-Lysine-tRNA (Lys) + 5 L-Methionyl-tRNA (Met) + 17 L-Phenylalanyl-tRNA(Phe) + 12 L-Prolyl-tRNA(Pro) + 22 L-Seryl-tRNA(Ser) + 23 L-Threonyl-tRNA(Thr) + 2 L-Tryptophanyl-tRNA(Trp) + 30 L-Valyl-tRNA(Val) + 21 L-Aspartyl-tRNA(Asp) + 27 L-Glutamyl-tRNA(Glu) → 1414 H+ + 1414 Phosphate + 707 ADP + 707 GDP + 11 tRNA(Tyr) + 38 tRNA(Ala) + 14 tRNA(Arg) + 14 tRNA(Asn) + 4 tRNA(Cys) + 16 tRNA(Gln) + 16 tRNA(Gly) + tRNA(His) + 23 tRNA(Ile) + 33 tRNA(Leu) + 24 tRNA(Lys) + 5 tRNA(Met) + 17 tRNA(Phe) + 12 tRNA(Pro) + 22 tRNA(Ser) + 23 tRNA(Thr) + 2 tRNA(Trp) + 30 tRNA(Val) + 21 tRNA(Asp) + 27 tRNA (Glu) + PAS_chr2-2_0338_peptide in the cytoplasm. r_PAS_chr2-2_0338_peptide_translation, no gene assigned.
- 2462 H2O + 1231 ATP + 1231 GTP + 18 L-Tyrosyl-tRNA(Tyr) + 39 L-Alanyl-tRNA(Ala) + 29 L-Arginyl-tRNA(Arg) + 25 L-Asparaginyl-tRNA(Asn) + 9 L-Cysteinyl-tRNA(Cys) + 13 L-Glutaminyl-tRNA(Gln) + 53 Glycyl-tRNA(Gly) + 12 L-Histidyl-tRNA(His) + 47 L-Isoleucyl-tRNA(Ile) + 77 L-Leucyl-tRNA(Leu) + 26 L-Lysine-tRNA (Lys) + 14 L-Methionyl-tRNA (Met) + 39 L-Phenylalanyl-tRNA(Phe) + 26 L-Prolyl-tRNA(Pro) + 63 L-Seryl-tRNA(Ser) + 28 L-Threonyl-tRNA(Thr) + 6 L-Tryptophanyl-tRNA(Trp) + 47 L-Valyl-tRNA(Val) + 22 L-Aspartyl-tRNA(Asp) + 22 L-Glutamyl-tRNA(Glu) → 2462 H+ + 2462 Phosphate + 1231 ADP + 1231 GDP + 18 tRNA(Tyr) + 39 tRNA(Ala) + 29 tRNA(Arg) + 25 tRNA(Asn) + 9 tRNA(Cys) + 13 tRNA(Gln) + 53 tRNA(Gly) + 12 tRNA(His) + 47 tRNA(Ile) + 77 tRNA(Leu) + 26 tRNA(Lys) + 14 tRNA(Met) + 39 tRNA(Phe) + 26 tRNA(Pro) + 63 tRNA(Ser) + 28 tRNA(Thr) + 6 tRNA(Trp) + 47 tRNA(Val) + 22 tRNA(Asp) + 22 tRNA (Glu) + PAS_chr2-2_0343_peptide in the cytoplasm. r_PAS_chr2-2_0343_peptide_translation, no gene assigned.
- 546 H2O + 273 ATP + 273 GTP + 4 L-Tyrosyl-tRNA(Tyr) + 10 L-Alanyl-tRNA(Ala) + 5 L-Arginyl-tRNA(Arg) + 5 L-Asparaginyl-tRNA(Asn) + 2 L-Cysteinyl-tRNA(Cys) + 8 L-Glutaminyl-tRNA(Gln) + 6 Glycyl-tRNA(Gly) + 4 L-Histidyl-tRNA(His) + 9 L-Isoleucyl-tRNA(Ile) + 20 L-Leucyl-tRNA(Leu) + 5 L-Lysine-tRNA (Lys) + 2 L-Methionyl-tRNA (Met) + 15 L-Phenylalanyl-tRNA(Phe) + 4 L-Prolyl-tRNA(Pro) + 14 L-Seryl-tRNA(Ser) + 11 L-Threonyl-tRNA(Thr) + 7 L-Valyl-tRNA(Val) + L-Aspartyl-tRNA(Asp) + 4 L-Glutamyl-tRNA(Glu) → 546 H+ + 546 Phosphate + 273 ADP + 273 GDP + 4 tRNA(Tyr) + 10 tRNA(Ala) + 5 tRNA(Arg) + 5 tRNA(Asn) + 2 tRNA(Cys) + 8 tRNA(Gln) + 6 tRNA(Gly) + 4 tRNA(His) + 9 tRNA(Ile) + 20 tRNA(Leu) + 5 tRNA(Lys) + 2 tRNA(Met) + 15 tRNA(Phe) + 4 tRNA(Pro) + 14 tRNA(Ser) + 11 tRNA(Thr) + 7 tRNA(Val) + tRNA(Asp) + 4 tRNA (Glu) + PAS_chr2-2_0346_peptide in the cytoplasm. r_PAS_chr2-2_0346_peptide_translation, no gene assigned.
- 5774 H2O + 2887 ATP + 2887 GTP + 45 L-Tyrosyl-tRNA(Tyr) + 76 L-Alanyl-tRNA(Ala) + 85 L-Arginyl-tRNA(Arg) + 64 L-Asparaginyl-tRNA(Asn) + 22 L-Cysteinyl-tRNA(Cys) + 73 L-Glutaminyl-tRNA(Gln) + 89 Glycyl-tRNA(Gly) + 23 L-Histidyl-tRNA(His) + 80 L-Isoleucyl-tRNA(Ile) + 142 L-Leucyl-tRNA(Leu) + 98 L-Lysine-tRNA (Lys) + 27 L-Methionyl-tRNA (Met) + 46 L-Phenylalanyl-tRNA(Phe) + 63 L-Prolyl-tRNA(Pro) + 125 L-Seryl-tRNA(Ser) + 78 L-Threonyl-tRNA(Thr) + 8 L-Tryptophanyl-tRNA(Trp) + 99 L-Valyl-tRNA(Val) + 98 L-Aspartyl-tRNA(Asp) + 102 L-Glutamyl-tRNA(Glu) → 5774 H+ + 5774 Phosphate + 2887 ADP + 2887 GDP + 45 tRNA(Tyr) + 76 tRNA(Ala) + 85 tRNA(Arg) + 64 tRNA(Asn) + 22 tRNA(Cys) + 73 tRNA(Gln) + 89 tRNA(Gly) + 23 tRNA(His) + 80 tRNA(Ile) + 142 tRNA(Leu) + 98 tRNA(Lys) + 27 tRNA(Met) + 46 tRNA(Phe) + 63 tRNA(Pro) + 125 tRNA(Ser) + 78 tRNA(Thr) + 8 tRNA(Trp) + 99 tRNA(Val) + 98 tRNA(Asp) + 102 tRNA (Glu) + PAS_chr2-2_0349_peptide in the cytoplasm. r_PAS_chr2-2_0349_peptide_translation, no gene assigned.